UTP and CTP dephosphorylation II in an organism or community that the file does not name
Subsystem of Andres (Talon-Jost/SynCom), a genome-scale metabolic model of an organism or community that the file does not name. It holds 7 reactions and 11 genes.

reaction | equation | compartment | EC | gene rule | PMID
rxn00062_c0: ATP phosphohydrolase (protein-secreting) | H2O + ATP → Phosphate + H+ + ADP | cytosol | 7.1.2.2, 3.6.3.14 | (gnl_DSMZ_unitig_0_quiver_consensus_7077876_7076503 and gnl_DSMZ_unitig_0_quiver_consensus_7080359_7078818) or gnl_DSMZ_unitig_0_quiver_consensus_2115444_2116871 or gnl_DSMZ_unitig_0_quiver_consensus_2333327_2332257 or gnl_DSMZ_unitig_0_quiver_consensus_3968012_3969043 or gnl_DSMZ_unitig_0_quiver_consensus_5274954_5273797 or gnl_DSMZ_unitig_0_quiver_consensus_617053_618723 or gnl_DSMZ_unitig_0_quiver_consensus_6377937_6376900 or gnl_DSMZ_unitig_0_quiver_consensus_6694110_6693061 or gnl_DSMZ_unitig_0_quiver_consensus_6935886_6935041 | -
rxn00120_c0: UTP phosphohydrolase | H2O + UTP → Phosphate + H+ + UDP | cytosol | 3.6.1.15 | - | -
rxn00241_c0: GTP phosphohydrolase (vesicle-releasing) | H2O + GTP → Phosphate + H+ + GDP | cytosol | 3.6.1.15 | - | -
rxn00410_c0: UTP:ammonia ligase(ADP-forming) | NH3 + ATP + UTP → Phosphate + 2 H+ + ADP + CTP | cytosol | 6.3.4.2 | gnl_DSMZ_unitig_0_quiver_consensus_1347270_1348892 | -
rxn00408_c0: CTP phosphohydrolase | H2O + CTP → Phosphate + H+ + CDP | cytosol | 3.6.1.15 | - | -
rxn00412_c0: UTP:L-glutamine amido-ligase (ADP-forming) | H2O + ATP + L-Glutamine + UTP → Phosphate + 2 H+ + ADP + L-Glutamate + CTP | cytosol | 6.3.4.2 | gnl_DSMZ_unitig_0_quiver_consensus_1347270_1348892 | -
rxn00513_c0: ITP phosphohydrolase | H2O + ITP → Phosphate + H+ + IDP | cytosol | 3.6.1.15 | - | -

Genes: gnl_DSMZ_unitig_0_quiver_consensus_7077876_7076503, gnl_DSMZ_unitig_0_quiver_consensus_7080359_7078818, gnl_DSMZ_unitig_0_quiver_consensus_2115444_2116871, gnl_DSMZ_unitig_0_quiver_consensus_2333327_2332257, gnl_DSMZ_unitig_0_quiver_consensus_3968012_3969043, gnl_DSMZ_unitig_0_quiver_consensus_5274954_5273797, gnl_DSMZ_unitig_0_quiver_consensus_617053_618723, gnl_DSMZ_unitig_0_quiver_consensus_6377937_6376900, gnl_DSMZ_unitig_0_quiver_consensus_6694110_6693061, gnl_DSMZ_unitig_0_quiver_consensus_6935886_6935041, gnl_DSMZ_unitig_0_quiver_consensus_1347270_1348892